One subsystem of SRR9206226.asm1 (Gibbons-Lab/2021_microbiome_course_data), a genome-scale metabolic model of an organism or community that the file does not name: 5 reactions and 2 genes.
The model file names no subsystems; reactions are grouped by the subsystem or pathway that their identifiers have in BiGG, VMH, KEGG or MetaCyc, so a group may be only a fragment of its pathway.

1. Fatty acid  CoA ligase  hexadecanoate, EC 6.2.1.3
   ATP + CoA + Hexadecanoate (n-C16:0) -> AMP + Palmitoyl-CoA (n-C16:0CoA) + Diphosphate  (cytosol)
   Genes: k141_18_53 or k141_38_3

2. Fatty acid  CoA ligase  hexadecenoate
   ATP + CoA + Hexadecenoate (n-C16:1) -> AMP + Hexadecenoyl-CoA (n-C16:1CoA) + Diphosphate  (cytosol)
   Genes: k141_18_53 or k141_38_3

3. Fatty acid  CoA ligase  octadecanoate, EC 6.2.1.3
   ATP + CoA + Octadecanoate (n-C18:0) -> AMP + Diphosphate + Stearoyl-CoA (n-C18:0CoA)  (cytosol)
   Genes: k141_18_53 or k141_38_3

4. Fatty acid  CoA ligase  octadecenoate
   ATP + CoA + Octadecenoate (n-C18:1) -> AMP + Octadecenoyl-CoA (n-C18:1CoA) + Diphosphate  (cytosol)
   Genes: k141_18_53 or k141_38_3

5. Fatty-acid--CoA ligase (octanoate), EC 6.2.1.3
   ATP + CoA + Octanoate (n-C8:0) -> AMP + Octanoyl-CoA (n-C8:0CoA) + Diphosphate  (cytosol)
   Genes: k141_18_53 or k141_38_3

Subsystem: Fatty acid activation